AGORA2 Escherichia coli 99 1762: Transport, periplasmatic (part 1 of 6)
Organism: Escherichia coli 99 1762
1139 reactions.

- 1,5-Diaminopentane [extracellular space] <-> 1,5-Diaminopentane [periplasm]. 1,5-Diaminopentane diffusion extracellular to periplasm, no gene assigned.
- 1,5-Diaminopentane [cytosol] + H+ [periplasm] + L-lysine [periplasm] <-> 1,5-Diaminopentane [periplasm] + H+ [cytosol] + L-lysine [cytosol]. Lysine/Cadaverine antiporter, periplasmatic, no gene assigned.
- H+ [periplasm] + L-lysine [periplasm] <-> H+ [cytosol] + L-lysine [cytosol]. L-lysine reversible transport via proton symport, periplasmatic, no gene assigned.
- H+ [periplasm] + L-lysine [cytosol] -> H+ [cytosol] + L-lysine [periplasm]. L-lysine transport out via proton antiport (cytoplasm to extracellular), periplasmatic, no gene assigned.
- L-lysine [extracellular space] <-> L-lysine [periplasm]. L-lysine diffusion extracellular to periplasm, no gene assigned.
- 1,5-Diaminopentane [cytosol] -> 1,5-Diaminopentane [periplasm]. 1,5-Diaminopentane (cadaverine) export, periplasmatic, no gene assigned.
- 1-hydroxy S-ibuprofen-glucuronide [extracellular space] <-> 1-hydroxy S-ibuprofen-glucuronide [periplasm]. 1-hydroxy S-ibuprofen-glucuronide diffusion extracellular to periplasm, no gene assigned.
- 1-hydroxy S-ibuprofen-glucuronide [periplasm] + H+ [periplasm] -> 1-hydroxy S-ibuprofen-glucuronide [cytosol] + H+ [cytosol]. Glucuronate transport in via proton symport (in),1-hydroxy S-ibuprofen-glucuronide, periplasmatic, no gene assigned.
- 1-hydroxy S-ibuprofen [cytosol] -> 1-hydroxy S-ibuprofen [periplasm]. beta-glucuronidase reaction product export,1-hydroxy S-ibuprofen, periplasmatic, no gene assigned.
- 1-hydroxy S-ibuprofen [extracellular space] <-> 1-hydroxy S-ibuprofen [periplasm]. 1-hydroxy S-ibuprofen diffusion extracellular to periplasm, no gene assigned.
- 1-OH-midazolam-glucuronide [extracellular space] <-> 1-OH-midazolam-glucuronide [periplasm]. 1-OH-midazolam-glucuronide diffusion extracellular to periplasm, no gene assigned.
- 1-OH-midazolam-glucuronide [periplasm] + H+ [periplasm] -> 1-OH-midazolam-glucuronide [cytosol] + H+ [cytosol]. Glucuronate transport in via proton symport 1-OH-midazolam-glucuronide, periplasmatic, no gene assigned.
- 1-OH-midazolam [cytosol] -> 1-OH-midazolam [periplasm]. beta-glucuronidase reaction product export 1-OH-midazolam, periplasmatic, no gene assigned.
- 1-OH-midazolam [extracellular space] <-> 1-OH-midazolam [periplasm]. 1-OH-midazolam diffusion extracellular to periplasm, no gene assigned.
- 2-Dehydro-3-deoxy-D-gluconate [extracellular space] <-> 2-Dehydro-3-deoxy-D-gluconate [periplasm]. 2-Dehydro-3-deoxy-D-gluconate diffusion extracellular to periplasm, no gene assigned.
- 2-Dehydro-3-deoxy-D-gluconate [periplasm] + H+ [periplasm] <-> 2-Dehydro-3-deoxy-D-gluconate [cytosol] + H+ [cytosol]. 2-dehydro-3-deoxy-D-gluconate transport via proton symport, reversible, periplasmatic, no gene assigned.
- 2-Demethylmenaquinone 8 [extracellular space] <-> 2-Demethylmenaquinone 8 [periplasm]. 2-Demethylmenaquinone 8 diffusion extracellular to periplasm, no gene assigned.
- 2-Demethylmenaquinone 8 [periplasm] + ATP [cytosol] + H2O [cytosol] -> 2-Demethylmenaquinone 8 [cytosol] + ADP [cytosol] + H+ [cytosol] + phosphate [cytosol]. 2-Demethylmenaquinone 8 uptake via ABC transporter, periplasmatic, no gene assigned.
- 2-hydroxy-atorvastatin-acyl-glucuronide [extracellular space] <-> 2-hydroxy-atorvastatin-acyl-glucuronide [periplasm]. 2-hydroxy-atorvastatin-acyl-glucuronide diffusion extracellular to periplasm, no gene assigned.
- 2-hydroxy-atorvastatin-acyl-glucuronide [periplasm] + H+ [periplasm] -> 2-hydroxy-atorvastatin-acyl-glucuronide [cytosol] + H+ [cytosol]. Glucuronate transport in via proton symport 2-hydroxy-atorvastatin-acyl-glucuronide, periplasmatic, no gene assigned.
- 2-hydroxy-atorvastatin-acid / ortho-hydroxy-atorvastatin acid [cytosol] -> 2-hydroxy-atorvastatin-acid / ortho-hydroxy-atorvastatin acid [periplasm]. beta-glucuronidase reaction product export 2-hydroxy-atorvastatin-acid / ortho-hydroxy-atorvastatin acid, periplasmatic, no gene assigned.
- 2-hydroxy-atorvastatin-acid / ortho-hydroxy-atorvastatin acid [extracellular space] <-> 2-hydroxy-atorvastatin-acid / ortho-hydroxy-atorvastatin acid [periplasm]. 2-hydroxy-atorvastatin-acid / ortho-hydroxy-atorvastatin acid diffusion extracellular to periplasm, no gene assigned.
- 2-hydroxy-atorvastatin-lactone-glucuronide [extracellular space] <-> 2-hydroxy-atorvastatin-lactone-glucuronide [periplasm]. 2-hydroxy-atorvastatin-lactone-glucuronide diffusion extracellular to periplasm, no gene assigned.
- 2-hydroxy-atorvastatin-lactone-glucuronide [periplasm] + H+ [periplasm] -> 2-hydroxy-atorvastatin-lactone-glucuronide [cytosol] + H+ [cytosol]. Glucuronate transport in via proton symport 2-hydroxy-atorvastatin-lactone-glucuronide, periplasmatic, no gene assigned.
- 2-hydroxy-atorvastatin-lactone / ortho-hydroxy-atorvastatin lactone [cytosol] -> 2-hydroxy-atorvastatin-lactone / ortho-hydroxy-atorvastatin lactone [periplasm]. beta-glucuronidase reaction product export 2-hydroxy-atorvastatin-lactone / ortho-hydroxy-atorvastatin lactone, periplasmatic, no gene assigned.
- 2-hydroxy-atorvastatin-lactone / ortho-hydroxy-atorvastatin lactone [extracellular space] <-> 2-hydroxy-atorvastatin-lactone / ortho-hydroxy-atorvastatin lactone [periplasm]. 2-hydroxy-atorvastatin-lactone / ortho-hydroxy-atorvastatin lactone diffusion extracellular to periplasm, no gene assigned.
- 2-hydroxy S-ibuprofen-glucuronide [extracellular space] <-> 2-hydroxy S-ibuprofen-glucuronide [periplasm]. 2-hydroxy S-ibuprofen-glucuronide diffusion extracellular to periplasm, no gene assigned.
- 2-hydroxy S-ibuprofen-glucuronide [periplasm] + H+ [periplasm] -> 2-hydroxy S-ibuprofen-glucuronide [cytosol] + H+ [cytosol]. Glucuronate transport in via proton symport (in),2-hydroxy S-ibuprofen-glucuronide, periplasmatic, no gene assigned.
- 2-hydroxy-S-ibuprofen [cytosol] -> 2-hydroxy-S-ibuprofen [periplasm]. beta-glucuronidase reaction product export,2-hydroxy-S-ibuprofen, periplasmatic, no gene assigned.
- 2-hydroxy-S-ibuprofen [extracellular space] <-> 2-hydroxy-S-ibuprofen [periplasm]. 2-hydroxy-S-ibuprofen diffusion extracellular to periplasm, no gene assigned.
- 2-Oxobutanoate [extracellular space] <-> 2-Oxobutanoate [periplasm]. 2-Oxobutanoate diffusion extracellular to periplasm, no gene assigned.
- 2-Oxobutanoate [periplasm] + H+ [periplasm] <-> 2-Oxobutanoate [cytosol] + H+ [cytosol]. 2-Oxobutanoate transport via proton symport, reversible, periplasmatic, no gene assigned.
- 2-Hydroxy Carbamazepine Glucuronide [extracellular space] <-> 2-Hydroxy Carbamazepine Glucuronide [periplasm]. 2-Hydroxy Carbamazepine Glucuronide diffusion extracellular to periplasm, no gene assigned.
- 2-Hydroxy Carbamazepine Glucuronide [periplasm] + H+ [periplasm] -> 2-Hydroxy Carbamazepine Glucuronide [cytosol] + H+ [cytosol]. Glucuronate transport in via proton symport 2-Hydroxy Carbamazepine Glucuronide, periplasmatic, no gene assigned.
- 2-Hydroxycarbamazepine [cytosol] -> 2-Hydroxycarbamazepine [periplasm]. beta-glucuronidase reaction product export 2-Hydroxycarbamazepine, periplasmatic, no gene assigned.
- 2-Hydroxycarbamazepine [extracellular space] <-> 2-Hydroxycarbamazepine [periplasm]. 2-Hydroxycarbamazepine diffusion extracellular to periplasm, no gene assigned.
- 2-Hydroxymetronidazole Glucuronide [extracellular space] <-> 2-Hydroxymetronidazole Glucuronide [periplasm]. 2-Hydroxymetronidazole Glucuronide diffusion extracellular to periplasm, no gene assigned.
- 2-Hydroxymetronidazole Glucuronide [periplasm] + H+ [periplasm] -> 2-Hydroxymetronidazole Glucuronide [cytosol] + H+ [cytosol]. Glucuronate transport in via proton symport 2-Hydroxymetronidazole Glucuronide, periplasmatic, no gene assigned.
- 2-Hydroxymetronidazole [cytosol] -> 2-Hydroxymetronidazole [periplasm]. beta-glucuronidase reaction product export 2-Hydroxymetronidazole, periplasmatic, no gene assigned.
- 2-Hydroxymetronidazole [extracellular space] <-> 2-Hydroxymetronidazole [periplasm]. 2-Hydroxymetronidazole diffusion extracellular to periplasm, no gene assigned.
- L-dopa [extracellular space] <-> L-dopa [periplasm]. L-dopa diffusion extracellular to periplasm, no gene assigned.
- L-dopa [periplasm] + Dopamine [cytosol] <-> L-dopa [cytosol] + Dopamine [periplasm]. L-Dopa/Dopamine antiport, periplasmatic, no gene assigned.
- Dopamine [extracellular space] <-> Dopamine [periplasm]. Dopamine diffusion extracellular to periplasm, no gene assigned.
- 3-hydroxy S-ibuprofen-glucuronide [extracellular space] <-> 3-hydroxy S-ibuprofen-glucuronide [periplasm]. 3-hydroxy S-ibuprofen-glucuronide diffusion extracellular to periplasm, no gene assigned.
- 3-hydroxy S-ibuprofen-glucuronide [periplasm] + H+ [periplasm] -> 3-hydroxy S-ibuprofen-glucuronide [cytosol] + H+ [cytosol]. Glucuronate transport in via proton symport (in),3-hydroxy S-ibuprofen-glucuronide, periplasmatic, no gene assigned.
- 3-hydroxy S-ibuprofen [cytosol] -> 3-hydroxy S-ibuprofen [periplasm]. beta-glucuronidase reaction product export,3-hydroxy S-ibuprofen, periplasmatic, no gene assigned.
- 3-hydroxy S-ibuprofen [extracellular space] <-> 3-hydroxy S-ibuprofen [periplasm]. 3-hydroxy S-ibuprofen diffusion extracellular to periplasm, no gene assigned.
- 3-methoxy-acetaminophen [cytosol] -> 3-methoxy-acetaminophen [periplasm]. beta-glucuronidase reaction product export 3-methoxy-acetaminophen, periplasmatic, no gene assigned.
- 3-methoxy-acetaminophen [extracellular space] <-> 3-methoxy-acetaminophen [periplasm]. 3-methoxy-acetaminophen diffusion extracellular to periplasm, no gene assigned.
- 3-Hydroxy Carbamazepine Glucuronide [extracellular space] <-> 3-Hydroxy Carbamazepine Glucuronide [periplasm]. 3-Hydroxy Carbamazepine Glucuronide diffusion extracellular to periplasm, no gene assigned.
- 3-Hydroxy Carbamazepine Glucuronide [periplasm] + H+ [periplasm] -> 3-Hydroxy Carbamazepine Glucuronide [cytosol] + H+ [cytosol]. Glucuronate transport in via proton symport 3-Hydroxy Carbamazepine Glucuronide, periplasmatic, no gene assigned.
- 3-Hydroxycarbamazepine [cytosol] -> 3-Hydroxycarbamazepine [periplasm]. beta-glucuronidase reaction product export 3-Hydroxycarbamazepine, periplasmatic, no gene assigned.
- 3-Hydroxycarbamazepine [extracellular space] <-> 3-Hydroxycarbamazepine [periplasm]. 3-Hydroxycarbamazepine diffusion extracellular to periplasm, no gene assigned.
- 3-Hydroxydesloratadine Glucuronide [extracellular space] <-> 3-Hydroxydesloratadine Glucuronide [periplasm]. 3-Hydroxydesloratadine Glucuronide diffusion extracellular to periplasm, no gene assigned.
- 3-Hydroxydesloratadine Glucuronide [periplasm] + H+ [periplasm] -> 3-Hydroxydesloratadine Glucuronide [cytosol] + H+ [cytosol]. Glucuronate transport in via proton symport 3-Hydroxydesloratadine Glucuronide, periplasmatic, no gene assigned.
- 3-Hydroxydesloratadine [cytosol] -> 3-Hydroxydesloratadine [periplasm]. beta-glucuronidase reaction product export 3-Hydroxydesloratadine, periplasmatic, no gene assigned.
- 3-Hydroxydesloratadine [extracellular space] <-> 3-Hydroxydesloratadine [periplasm]. 3-Hydroxydesloratadine diffusion extracellular to periplasm, no gene assigned.
- 3-Hydroxy N-Desethylamiodarone Glucuronide (3-Hydroxy_MDEA_Glc) (M15) [extracellular space] <-> 3-Hydroxy N-Desethylamiodarone Glucuronide (3-Hydroxy_MDEA_Glc) (M15) [periplasm]. 3-Hydroxy N-Desethylamiodarone Glucuronide (3-Hydroxy_MDEA_Glc) (M15) diffusion extracellular to periplasm, no gene assigned.
- 3-Hydroxy N-Desethylamiodarone Glucuronide (3-Hydroxy_MDEA_Glc) (M15) [periplasm] + H+ [periplasm] -> 3-Hydroxy N-Desethylamiodarone Glucuronide (3-Hydroxy_MDEA_Glc) (M15) [cytosol] + H+ [cytosol]. Glucuronate transport in via proton symport 3-Hydroxy N-Desethylamiodarone Glucuronide (3-Hydroxy_MDEA_Glc) (M15), periplasmatic, no gene assigned.
- 3-Hydroxy N-Desethylamiodarone (3-Hydroxy_MDEA) (M8) [cytosol] -> 3-Hydroxy N-Desethylamiodarone (3-Hydroxy_MDEA) (M8) [periplasm]. beta-glucuronidase reaction product export 3-Hydroxy N-Desethylamiodarone (3-Hydroxy_MDEA) (M8), periplasmatic, no gene assigned.
- 3-Hydroxy N-Desethylamiodarone (3-Hydroxy_MDEA) (M8) [extracellular space] <-> 3-Hydroxy N-Desethylamiodarone (3-Hydroxy_MDEA) (M8) [periplasm]. 3-Hydroxy N-Desethylamiodarone (3-Hydroxy_MDEA) (M8) diffusion extracellular to periplasm, no gene assigned.
- 3-Hydroxymorphinan O-Glucuronide [extracellular space] <-> 3-Hydroxymorphinan O-Glucuronide [periplasm]. 3-Hydroxymorphinan O-Glucuronide diffusion extracellular to periplasm, no gene assigned.
- 3-Hydroxymorphinan O-Glucuronide [periplasm] + H+ [periplasm] -> 3-Hydroxymorphinan O-Glucuronide [cytosol] + H+ [cytosol]. Glucuronate transport in via proton symport 3-Hydroxymorphinan O-Glucuronide, periplasmatic, no gene assigned.
- 3-Hydroxymorphinan [cytosol] -> 3-Hydroxymorphinan [periplasm]. beta-glucuronidase reaction product export 3-Hydroxymorphinan, periplasmatic, no gene assigned.
- 3-Hydroxymorphinan [extracellular space] <-> 3-Hydroxymorphinan [periplasm]. 3-Hydroxymorphinan diffusion extracellular to periplasm, no gene assigned.
- 4-Aminobutanoate [extracellular space] <-> 4-Aminobutanoate [periplasm]. 4-Aminobutanoate diffusion extracellular to periplasm, no gene assigned.
- 4-Aminobutanoate [periplasm] + H+ [periplasm] -> 4-Aminobutanoate [cytosol] + H+ [cytosol]. 4-aminobutyrate reversible transport in via proton symport, irreversible, periplasmatic, no gene assigned.
- 4-Aminobutanoate [cytosol] + L-glutamate [periplasm] <-> 4-Aminobutanoate [periplasm] + L-glutamate [cytosol]. 4-aminobutyrate/glutamate antiport, periplasmatic, no gene assigned.
- 4-Aminobenzoate [extracellular space] <-> 4-Aminobenzoate [periplasm]. 4-Aminobenzoate diffusion extracellular to periplasm, no gene assigned.
- 4-Aminobenzoate [periplasm] + H+ [periplasm] -> 4-Aminobenzoate [cytosol] + H+ [cytosol]. 4-aminobenzoic acid transport via proton symport, periplasmatic, no gene assigned.
- 4-Dehydroxytempol 1-O-Glucuronide [extracellular space] <-> 4-Dehydroxytempol 1-O-Glucuronide [periplasm]. 4-Dehydroxytempol 1-O-Glucuronide diffusion extracellular to periplasm, no gene assigned.
- 4-Dehydroxytempol 1-O-Glucuronide [periplasm] + H+ [periplasm] -> 4-Dehydroxytempol 1-O-Glucuronide [cytosol] + H+ [cytosol]. Glucuronate transport in via proton symport 4-Dehydroxytempol 1-O-Glucuronide, periplasmatic, no gene assigned.
- 4-Dehydroxytempol [cytosol] -> 4-Dehydroxytempol [periplasm]. beta-glucuronidase reaction product export 4-Dehydroxytempol, periplasmatic, no gene assigned.
- 4-Dehydroxytempol [extracellular space] <-> 4-Dehydroxytempol [periplasm]. 4-Dehydroxytempol diffusion extracellular to periplasm, no gene assigned.
- 4-OH-midazolam-glucuronide [extracellular space] <-> 4-OH-midazolam-glucuronide [periplasm]. 4-OH-midazolam-glucuronide diffusion extracellular to periplasm, no gene assigned.
- 4-OH-midazolam-glucuronide [periplasm] + H+ [periplasm] -> 4-OH-midazolam-glucuronide [cytosol] + H+ [cytosol]. Glucuronate transport in via proton symport 4-OH-midazolam-glucuronide, periplasmatic, no gene assigned.
- 4-OH-midazolam [cytosol] -> 4-OH-midazolam [periplasm]. beta-glucuronidase reaction product export 4-OH-midazolam, periplasmatic, no gene assigned.
- 4-OH-midazolam [extracellular space] <-> 4-OH-midazolam [periplasm]. 4-OH-midazolam diffusion extracellular to periplasm, no gene assigned.
- 4-Hydroxydiclofenac Glucuronide [extracellular space] <-> 4-Hydroxydiclofenac Glucuronide [periplasm]. 4-Hydroxydiclofenac Glucuronide diffusion extracellular to periplasm, no gene assigned.
- 4-Hydroxydiclofenac Glucuronide [periplasm] + H+ [periplasm] -> 4-Hydroxydiclofenac Glucuronide [cytosol] + H+ [cytosol]. Glucuronate transport in via proton symport 4-Hydroxydiclofenac Glucuronide, periplasmatic, no gene assigned.
- 4-Hydroxydiclofenac [cytosol] -> 4-Hydroxydiclofenac [periplasm]. beta-glucuronidase reaction product export 4-Hydroxydiclofenac, periplasmatic, no gene assigned.
- 4-Hydroxydiclofenac [extracellular space] <-> 4-Hydroxydiclofenac [periplasm]. 4-Hydroxydiclofenac diffusion extracellular to periplasm, no gene assigned.
- 4-Hydroxybenzyl Ketoprofen Glucuronide [extracellular space] <-> 4-Hydroxybenzyl Ketoprofen Glucuronide [periplasm]. 4-Hydroxybenzyl Ketoprofen Glucuronide diffusion extracellular to periplasm, no gene assigned.
- 4-Hydroxybenzyl Ketoprofen Glucuronide [periplasm] + H+ [periplasm] -> 4-Hydroxybenzyl Ketoprofen Glucuronide [cytosol] + H+ [cytosol]. Glucuronate transport in via proton symport 4-Hydroxybenzyl Ketoprofen Glucuronide, periplasmatic, no gene assigned.
- 4-Hydroxybenzyl Ketoprofen [cytosol] -> 4-Hydroxybenzyl Ketoprofen [periplasm]. beta-glucuronidase reaction product export 4-Hydroxybenzyl Ketoprofen, periplasmatic, no gene assigned.
- 4-Hydroxybenzyl Ketoprofen [extracellular space] <-> 4-Hydroxybenzyl Ketoprofen [periplasm]. 4-Hydroxybenzyl Ketoprofen diffusion extracellular to periplasm, no gene assigned.
- 4-Hydroxy Levamisole Glucuronide [extracellular space] <-> 4-Hydroxy Levamisole Glucuronide [periplasm]. 4-Hydroxy Levamisole Glucuronide diffusion extracellular to periplasm, no gene assigned.
- 4-Hydroxy Levamisole Glucuronide [periplasm] + H+ [periplasm] -> 4-Hydroxy Levamisole Glucuronide [cytosol] + H+ [cytosol]. Glucuronate transport in via proton symport 4-Hydroxy Levamisole Glucuronide, periplasmatic, no gene assigned.
- 4-Hydroxy Levamisole (M1) [cytosol] -> 4-Hydroxy Levamisole (M1) [periplasm]. beta-glucuronidase reaction product export 4-Hydroxy Levamisole (M1), periplasmatic, no gene assigned.
- 4-Hydroxy Levamisole (M1) [extracellular space] <-> 4-Hydroxy Levamisole (M1) [periplasm]. 4-Hydroxy Levamisole (M1) diffusion extracellular to periplasm, no gene assigned.
- 4-Hydroxymethamphetamine Glucuronide [extracellular space] <-> 4-Hydroxymethamphetamine Glucuronide [periplasm]. 4-Hydroxymethamphetamine Glucuronide diffusion extracellular to periplasm, no gene assigned.
- 4-Hydroxymethamphetamine Glucuronide [periplasm] + H+ [periplasm] -> 4-Hydroxymethamphetamine Glucuronide [cytosol] + H+ [cytosol]. Glucuronate transport in via proton symport 4-Hydroxymethamphetamine Glucuronide, periplasmatic, no gene assigned.
- 4-Hydroxymethamphetamine [cytosol] -> 4-Hydroxymethamphetamine [periplasm]. beta-glucuronidase reaction product export 4-Hydroxymethamphetamine, periplasmatic, no gene assigned.
- 4-Hydroxymethamphetamine [extracellular space] <-> 4-Hydroxymethamphetamine [periplasm]. 4-Hydroxymethamphetamine diffusion extracellular to periplasm, no gene assigned.
- 4-Hydroxypropranolol Glucuronide [extracellular space] <-> 4-Hydroxypropranolol Glucuronide [periplasm]. 4-Hydroxypropranolol Glucuronide diffusion extracellular to periplasm, no gene assigned.
- 4-Hydroxypropranolol Glucuronide [periplasm] + H+ [periplasm] -> 4-Hydroxypropranolol Glucuronide [cytosol] + H+ [cytosol]. Glucuronate transport in via proton symport 4-Hydroxypropranolol Glucuronide, periplasmatic, no gene assigned.
- 4-Hydroxypropanolol [cytosol] -> 4-Hydroxypropanolol [periplasm]. beta-glucuronidase reaction product export 4-Hydroxypropanolol, periplasmatic, no gene assigned.
- 4-Hydroxypropanolol [extracellular space] <-> 4-Hydroxypropanolol [periplasm]. 4-Hydroxypropanolol diffusion extracellular to periplasm, no gene assigned.
- 4-Hydroxy Triazolam Glucuronide [extracellular space] <-> 4-Hydroxy Triazolam Glucuronide [periplasm]. 4-Hydroxy Triazolam Glucuronide diffusion extracellular to periplasm, no gene assigned.
- 4-Hydroxy Triazolam Glucuronide [periplasm] + H+ [periplasm] -> 4-Hydroxy Triazolam Glucuronide [cytosol] + H+ [cytosol]. Glucuronate transport in via proton symport 4-Hydroxy Triazolam Glucuronide, periplasmatic, no gene assigned.
- 4-Hydroxytriazolam [cytosol] -> 4-Hydroxytriazolam [periplasm]. beta-glucuronidase reaction product export 4-Hydroxytriazolam, periplasmatic, no gene assigned.
- 4-Hydroxytriazolam [extracellular space] <-> 4-Hydroxytriazolam [periplasm]. 4-Hydroxytriazolam diffusion extracellular to periplasm, no gene assigned.
- 4-Hydroxyvoriconazole Glucuronide [extracellular space] <-> 4-Hydroxyvoriconazole Glucuronide [periplasm]. 4-Hydroxyvoriconazole Glucuronide diffusion extracellular to periplasm, no gene assigned.
- 4-Hydroxyvoriconazole Glucuronide [periplasm] + H+ [periplasm] -> 4-Hydroxyvoriconazole Glucuronide [cytosol] + H+ [cytosol]. Glucuronate transport in via proton symport 4-Hydroxyvoriconazole Glucuronide, periplasmatic, no gene assigned.
- 4-Hydroxyvoriconazole [cytosol] -> 4-Hydroxyvoriconazole [periplasm]. beta-glucuronidase reaction product export 4-Hydroxyvoriconazole, periplasmatic, no gene assigned.
- 4-Hydroxyvoriconazole [extracellular space] <-> 4-Hydroxyvoriconazole [periplasm]. 4-Hydroxyvoriconazole diffusion extracellular to periplasm, no gene assigned.
- 5-Aminosalicylic Acid (Mesalamine) [extracellular space] <-> 5-Aminosalicylic Acid (Mesalamine) [periplasm]. 5-aminosalicylic acid (Mesalamine) diffusion extracellular to periplasm, no gene assigned.
- 5-Aminosalicylic Acid (Mesalamine) [periplasm] <-> 5-Aminosalicylic Acid (Mesalamine) [cytosol]. 5-aminosalicylic acid permease, periplasmatic, no gene assigned.
- 5-Fluorouracil [extracellular space] <-> 5-Fluorouracil [periplasm]. 5-Fluorouracil diffusion extracellular to periplasm, no gene assigned.
- 5-Fluorouracil [periplasm] <-> 5-Fluorouracil [cytosol]. 5-Fluorouracil transport via Faciliated Diffusion, periplasmatic, no gene assigned.
- 5-Methyltetrahydrofolate [extracellular space] <-> 5-Methyltetrahydrofolate [periplasm]. 5-Methyltetrahydrofolate diffusion extracellular to periplasm, no gene assigned.
- 5-hydroxy-fluvastatin-glucuronide [extracellular space] <-> 5-hydroxy-fluvastatin-glucuronide [periplasm]. 5-hydroxy-fluvastatin-glucuronide diffusion extracellular to periplasm, no gene assigned.
- 5-hydroxy-fluvastatin-glucuronide [periplasm] + H+ [periplasm] -> 5-hydroxy-fluvastatin-glucuronide [cytosol] + H+ [cytosol]. Glucuronate transport in via proton symport 5-hydroxy-fluvastatin-glucuronide, periplasmatic, no gene assigned.
- 5-hydroxy-fluvastatin [cytosol] -> 5-hydroxy-fluvastatin [periplasm]. beta-glucuronidase reaction product export 5-hydroxy-fluvastatin, periplasmatic, no gene assigned.
- 5-hydroxy-fluvastatin [extracellular space] <-> 5-hydroxy-fluvastatin [periplasm]. 5-hydroxy-fluvastatin diffusion extracellular to periplasm, no gene assigned.
- 5-Hydroxy-Sulfapyridine-O-Glucuronide [extracellular space] <-> 5-Hydroxy-Sulfapyridine-O-Glucuronide [periplasm]. 5-Hydroxy-Sulfapyridine-O-Glucuronide diffusion extracellular to periplasm, no gene assigned.
- 5-Hydroxy-Sulfapyridine-O-Glucuronide [periplasm] + H+ [periplasm] -> 5-Hydroxy-Sulfapyridine-O-Glucuronide [cytosol] + H+ [cytosol]. Glucuronate transport in via proton symport 5-Hydroxy-Sulfapyridine-O-Glucuronide, periplasmatic, no gene assigned.
- 5-Hydroxy-Sulfapyridine [cytosol] -> 5-Hydroxy-Sulfapyridine [periplasm]. beta-glucuronidase reaction product export 5-Hydroxy-Sulfapyridine, periplasmatic, no gene assigned.
- 5-Hydroxy-Sulfapyridine [extracellular space] <-> 5-Hydroxy-Sulfapyridine [periplasm]. 5-Hydroxy-Sulfapyridine diffusion extracellular to periplasm, no gene assigned.
- 6-beta-OH-gliclazide-glucuronide [extracellular space] <-> 6-beta-OH-gliclazide-glucuronide [periplasm]. 6-beta-OH-gliclazide-glucuronide diffusion extracellular to periplasm, no gene assigned.
- 6-beta-OH-gliclazide-glucuronide [periplasm] + H+ [periplasm] -> 6-beta-OH-gliclazide-glucuronide [cytosol] + H+ [cytosol]. Glucuronate transport in via proton symport 6-beta-OH-gliclazide-glucuronide, periplasmatic, no gene assigned.
- 6-beta-OH-gliclazide [cytosol] -> 6-beta-OH-gliclazide [periplasm]. beta-glucuronidase reaction product export 6-beta-OH-gliclazide, periplasmatic, no gene assigned.
- 6-beta-OH-gliclazide [extracellular space] <-> 6-beta-OH-gliclazide [periplasm]. 6-beta-OH-gliclazide diffusion extracellular to periplasm, no gene assigned.
- 6-hydroxy-fluvastatin-glucuronide [extracellular space] <-> 6-hydroxy-fluvastatin-glucuronide [periplasm]. 6-hydroxy-fluvastatin-glucuronide diffusion extracellular to periplasm, no gene assigned.
- 6-hydroxy-fluvastatin-glucuronide [periplasm] + H+ [periplasm] -> 6-hydroxy-fluvastatin-glucuronide [cytosol] + H+ [cytosol]. Glucuronate transport in via proton symport 6-hydroxy-fluvastatin-glucuronide, periplasmatic, no gene assigned.
- 6-hydroxy-fluvastatin [cytosol] -> 6-hydroxy-fluvastatin [periplasm]. beta-glucuronidase reaction product export 6-hydroxy-fluvastatin, periplasmatic, no gene assigned.
- 6-hydroxy-fluvastatin [extracellular space] <-> 6-hydroxy-fluvastatin [periplasm]. 6-hydroxy-fluvastatin diffusion extracellular to periplasm, no gene assigned.
- 7-Aminoclonazepam [extracellular space] <-> 7-Aminoclonazepam [periplasm]. 7-Aminoclonazepam diffusion extracellular to periplasm, no gene assigned.
- 7-beta-OH-gliclazide-glucuronide [extracellular space] <-> 7-beta-OH-gliclazide-glucuronide [periplasm]. 7-beta-OH-gliclazide-glucuronide diffusion extracellular to periplasm, no gene assigned.
- 7-beta-OH-gliclazide-glucuronide [periplasm] + H+ [periplasm] -> 7-beta-OH-gliclazide-glucuronide [cytosol] + H+ [cytosol]. Glucuronate transport in via proton symport (in),7-beta-OH-gliclazide-glucuronide, periplasmatic, no gene assigned.
- 7-beta-OH-gliclazide [cytosol] -> 7-beta-OH-gliclazide [periplasm]. beta-glucuronidase reaction product export,7-beta-OH-gliclazide, periplasmatic, no gene assigned.
- 7-beta-OH-gliclazide [extracellular space] <-> 7-beta-OH-gliclazide [periplasm]. 7-beta-OH-gliclazide diffusion extracellular to periplasm, no gene assigned.
- 7-Dehydrochenodeoxycholate [extracellular space] <-> 7-Dehydrochenodeoxycholate [periplasm]. 7-Dehydrochenodeoxycholate diffusion extracellular to periplasm, no gene assigned.
- 3alpha,12alpha-Dihydroxy-7-oxo-5beta-cholanate [extracellular space] <-> 3alpha,12alpha-Dihydroxy-7-oxo-5beta-cholanate [periplasm]. 3alpha,12alpha-Dihydroxy-7-oxo-5beta-cholanate diffusion extracellular to periplasm, no gene assigned.
- 3alpha,12alpha-Dihydroxy-7-oxo-5beta-cholanate [periplasm] + H+ [periplasm] <-> 3alpha,12alpha-Dihydroxy-7-oxo-5beta-cholanate [cytosol] + H+ [cytosol]. Bile acid transport, 7-Dehydrocholate, periplasmatic, no gene assigned.
- 7-hydroxy-Efavirenz Glucuronide [extracellular space] <-> 7-hydroxy-Efavirenz Glucuronide [periplasm]. 7-hydroxy-Efavirenz Glucuronide diffusion extracellular to periplasm, no gene assigned.
- 7-hydroxy-Efavirenz Glucuronide [periplasm] + H+ [periplasm] -> 7-hydroxy-Efavirenz Glucuronide [cytosol] + H+ [cytosol]. Glucuronate transport in via proton symport 7-hydroxy-Efavirenz Glucuronide, periplasmatic, no gene assigned.
- 7-hydroxy-Efavirenz [cytosol] -> 7-hydroxy-Efavirenz [periplasm]. beta-glucuronidase reaction product export 7-hydroxy-Efavirenz, periplasmatic, no gene assigned.
- 7-hydroxy-Efavirenz [extracellular space] <-> 7-hydroxy-Efavirenz [periplasm]. 7-hydroxy-Efavirenz diffusion extracellular to periplasm, no gene assigned.
- 8,14-Dihydroxyefavirenz Glucuronide [extracellular space] <-> 8,14-Dihydroxyefavirenz Glucuronide [periplasm]. 8,14-Dihydroxyefavirenz Glucuronide diffusion extracellular to periplasm, no gene assigned.
- 8,14-Dihydroxyefavirenz Glucuronide [periplasm] + H+ [periplasm] -> 8,14-Dihydroxyefavirenz Glucuronide [cytosol] + H+ [cytosol]. Glucuronate transport in via proton symport 8 14-Dihydroxyefavirenz Glucuronide, periplasmatic, no gene assigned.
- 8,14-Dihydroxyefavirenz [cytosol] -> 8,14-Dihydroxyefavirenz [periplasm]. beta-glucuronidase reaction product export 8 14-Dihydroxyefavirenz, periplasmatic, no gene assigned.
- 8,14-Dihydroxyefavirenz [extracellular space] <-> 8,14-Dihydroxyefavirenz [periplasm]. 8,14-Dihydroxyefavirenz diffusion extracellular to periplasm, no gene assigned.
- 8-hydroxy-Efavirenz Glucuronide [extracellular space] <-> 8-hydroxy-Efavirenz Glucuronide [periplasm]. 8-hydroxy-Efavirenz Glucuronide diffusion extracellular to periplasm, no gene assigned.
- 8-hydroxy-Efavirenz Glucuronide [periplasm] + H+ [periplasm] -> 8-hydroxy-Efavirenz Glucuronide [cytosol] + H+ [cytosol]. Glucuronate transport in via proton symport 8-hydroxy-Efavirenz Glucuronide, periplasmatic, no gene assigned.
- 8-hydroxy-Efavirenz [cytosol] -> 8-hydroxy-Efavirenz [periplasm]. beta-glucuronidase reaction product export 8-hydroxy-Efavirenz, periplasmatic, no gene assigned.
- 8-hydroxy-Efavirenz [extracellular space] <-> 8-hydroxy-Efavirenz [periplasm]. 8-hydroxy-Efavirenz diffusion extracellular to periplasm, no gene assigned.
- N-Acetyl-5-Aminosalicylic Acid [cytosol] <-> N-Acetyl-5-Aminosalicylic Acid [periplasm]. N-Acetyl-5-Aminosalicylic Acid permease, periplasmatic, no gene assigned.
- N-Acetyl-5-Aminosalicylic Acid [extracellular space] <-> N-Acetyl-5-Aminosalicylic Acid [periplasm]. N-Acetyl-5-Aminosalicylic Acid diffusion extracellular to periplasm, no gene assigned.
- Acetaldehyde [extracellular space] <-> Acetaldehyde [periplasm]. acetaldehyde diffusion extracellular to periplasm, no gene assigned.
- Acetaldehyde [periplasm] <-> Acetaldehyde [cytosol]. Acetaldehyde Reversible Transport, periplasmatic, no gene assigned.
- N-acetyl-D-glucosamine [extracellular space] <-> N-acetyl-D-glucosamine [periplasm]. N-acetyl-D-glucosamine diffusion extracellular to periplasm, no gene assigned.
- N-acetyl-D-glucosamine [periplasm] + Phosphoenolpyruvate [cytosol] -> N-acetyl-D-glucosamine 6-phosphate(2-) [cytosol] + Pyruvate [cytosol]. N-Acetyl-D-glucosamine transport via PEP:Pyr PTS, periplasmatic, no gene assigned.
- N-Acetylisoniazid [cytosol] <-> N-Acetylisoniazid [periplasm]. N-Acetylisoniazid permease, periplasmatic, no gene assigned.
- N-Acetylisoniazid [extracellular space] <-> N-Acetylisoniazid [periplasm]. N-Acetylisoniazid diffusion extracellular to periplasm, no gene assigned.
- Acetaminophen glucuronide [extracellular space] <-> Acetaminophen glucuronide [periplasm]. Acetaminophen glucuronide diffusion extracellular to periplasm, no gene assigned.
- Acetaminophen glucuronide [periplasm] + H+ [periplasm] -> Acetaminophen glucuronide [cytosol] + H+ [cytosol]. Glucuronate transport in via proton symport Acetaminophen glucuronide, periplasmatic, no gene assigned.
- Acetaminophen Glucuronide [extracellular space] <-> Acetaminophen Glucuronide [periplasm]. Acetaminophen Glucuronide diffusion extracellular to periplasm, no gene assigned.
- Acetaminophen Glucuronide [periplasm] + H+ [periplasm] -> Acetaminophen Glucuronide [cytosol] + H+ [cytosol]. Glucuronate transport in via proton symport Acetaminophen Glucuronide, periplasmatic, no gene assigned.
- acetaminophen/ paracetamol [cytosol] -> acetaminophen/ paracetamol [periplasm]. beta-glucuronidase reaction product export Acetaminophen, periplasmatic, no gene assigned.
- acetaminophen/ paracetamol [extracellular space] <-> acetaminophen/ paracetamol [periplasm]. acetaminophen/ paracetamol diffusion extracellular to periplasm, no gene assigned.
- Acetyl 4-Aminobenzoylglycine Glucuronide [extracellular space] <-> Acetyl 4-Aminobenzoylglycine Glucuronide [periplasm]. Acetyl 4-Aminobenzoylglycine Glucuronide diffusion extracellular to periplasm, no gene assigned.
- Acetyl 4-Aminobenzoylglycine Glucuronide [periplasm] + H+ [periplasm] -> Acetyl 4-Aminobenzoylglycine Glucuronide [cytosol] + H+ [cytosol]. Glucuronate transport in via proton symport Acetyl 4-Aminobenzoylglycine Glucuronide, periplasmatic, no gene assigned.
- Acetyl 4-Aminobenzoylglycine [cytosol] -> Acetyl 4-Aminobenzoylglycine [periplasm]. beta-glucuronidase reaction product export Acetyl 4-Aminobenzoylglycine, periplasmatic, no gene assigned.
- Acetyl 4-Aminobenzoylglycine [extracellular space] <-> Acetyl 4-Aminobenzoylglycine [periplasm]. Acetyl 4-Aminobenzoylglycine diffusion extracellular to periplasm, no gene assigned.
- Acetate [extracellular space] <-> Acetate [periplasm]. acetate diffusion extracellular to periplasm, no gene assigned.
- Acetate [periplasm] <-> Acetate [cytosol]. acetate transporter, periplasmatic, no gene assigned.
- Adenosine [extracellular space] <-> Adenosine [periplasm]. Adenosine diffusion extracellular to periplasm, no gene assigned.
- Adenosine [periplasm] + H+ [periplasm] <-> Adenosine [cytosol] + H+ [cytosol]. Adenosine Transport Cnt3, periplasmatic, no gene assigned.
- Adenosylcobalamin [extracellular space] <-> Adenosylcobalamin [periplasm]. Adenosylcobalamin diffusion extracellular to periplasm, no gene assigned.
- Adenosylcobalamin [periplasm] + ATP [cytosol] + H2O [cytosol] -> Adenosylcobalamin [cytosol] + ADP [cytosol] + H+ [cytosol] + phosphate [cytosol]. Adenosylcobalamin transport via ABC system, periplasmatic, no gene assigned.
- Adenosylcobalamin [cytosol] -> Adenosylcobalamin [periplasm]. Release of B12 by SIMPle Diffusion, periplasmatic, no gene assigned.
- 2-Oxoglutarate [extracellular space] <-> 2-Oxoglutarate [periplasm]. 2-Oxoglutarate diffusion extracellular to periplasm, no gene assigned.
- 2-Oxoglutarate [periplasm] + H+ [periplasm] <-> 2-Oxoglutarate [cytosol] + H+ [cytosol]. 2-oxoglutarate reversible transport via symport, periplasmatic, no gene assigned.
- L-alanyl-L-aspartate [extracellular space] <-> L-alanyl-L-aspartate [periplasm]. L-alanyl-L-aspartate diffusion extracellular to periplasm, no gene assigned.
- L-alanyl-L-aspartate [periplasm] + ATP [cytosol] + H2O [cytosol] -> ADP [cytosol] + L-alanyl-L-aspartate [cytosol] + H+ [cytosol] + phosphate [cytosol]. L-alanyl-L-aspartate transport via ABC system, periplasmatic, no gene assigned.